One subsystem of Generated by homology with MetaCyc database (JunGeng/Microbiota-D3), a genome-scale metabolic model of Eubacterium ventriosum ATCC 27560: 7 reactions and 9 genes.

1. isopentenyl-diphosphate:NAD(P)+ oxidoreductase, EC 1.17.7.4
   (E)-4-hydroxy-3-methylbut-2-en-1-yl diphosphate + 2 H+ + 2 Reduced-ferredoxins → isopentenyl diphosphate + 2 Oxidized-ferredoxins + H2O  (system)
   Genes: WP_040447048.1
   Rhea 24490; KEGG R08209, R05884

2. dimethylallyl-diphosphate:NAD(P)+ oxidoreductase, EC 1.17.7.4
   (E)-4-hydroxy-3-methylbut-2-en-1-yl diphosphate + 2 H+ + 2 Reduced-ferredoxins → dimethylallyl diphosphate + 2 Oxidized-ferredoxins + H2O  (system)
   Genes: WP_040447048.1
   Rhea 24827; KEGG R08210, R07219

3. 1-deoxy-D-xylulose-5-phosphate synthase;1-deoxy-D-xylulose 5-phosphate synthase;1-deoxyxylulose-5-phosphate synthase, EC 2.2.1.7
   D-glyceraldehyde 3-phosphate + H+ + pyruvate → CO2 + 1-deoxy-D-xylulose 5-phosphate  (system)
   Genes: NQ558_RS05455 [WP_005358881.1] or NQ558_RS11085 [WP_005360300.1] or NQ558_RS12660 [WP_005362123.1] or dxs [WP_005362887.1]
   Rhea 12606; KEGG R05636

4. 1-deoxy-D-xylulose 5-phosphate reductoisomerase;1-deoxy-D-ribulose 5-phosphate reductoisomerase, EC 1.1.1.267
   2-C-methyl-D-erythritol 4-phosphate + NADP+ ⇌ 1-deoxy-D-xylulose 5-phosphate + NADPH + H+  (system)
   Genes: NQ558_RS07295 [WP_005363985.1]
   Rhea 13720; KEGG R05688

5. 2-C-methyl-D-erythritol 4-phosphate cytidylyltransferase;4-diphosphocytidyl-2C-methyl-D-erythritol synthase, EC 2.7.7.60
   2-C-methyl-D-erythritol 4-phosphate + CTP + H+ → 4-(cytidine 5'-diphospho)-2-C-methyl-D-erythritol + diphosphate  (system)
   Genes: ispD [WP_005362055.1]
   Rhea 13429; KEGG R05633

6. 4-(cytidine 5'-diphospho)-2-C-methyl-D-erythritol kinase;4-diphosphocytidyl-2-C-methyl-D-erythritol kinase, EC 2.7.1.148
   4-(cytidine 5'-diphospho)-2-C-methyl-D-erythritol + ATP → 2-phospho-4-(cytidine 5'-diphospho)-2-C-methyl-D-erythritol + ADP + H+  (system)
   Genes: ispE [WP_005358809.1]
   Rhea 18438; KEGG R05634

7. 2-C-methyl-D-erythritol 2,4-cyclodiphosphate synthase;2C-methyl-D-erythritol 2,4-cyclodiphosphate synthase, EC 4.6.1.12
   2-phospho-4-(cytidine 5'-diphospho)-2-C-methyl-D-erythritol → 2-C-methyl-D-erythritol-2,4-cyclodiphosphate + CMP  (system)
   Genes: ispF [WP_040446382.1]
   Rhea 23865; KEGG R05637

Subsystem: methylerythritol phosphate pathway II